One subsystem of Caulobacter_crescentus_CB15_SEED_model (yw595/SEED), a genome-scale metabolic model of Caulobacter vibrioides CB15: 3 reactions and 4 genes.

1. (S)-Malate:NADP+ oxidoreductase(oxaloacetate-decarboxylating), EC 1.1.1.39
   NADP + L-Malate → NADPH + CO2 + Pyruvate  (cytosol)
   Genes: (peg.2602) or (peg.3523)

2. ATP:pyruvate,orthophosphate phosphotransferase, EC 2.7.9.1
   ATP + Phosphate + Pyruvate + H+ ⇌ PPi + AMP + Phosphoenolpyruvate  (cytosol)
   Genes: peg.1463

3. ATP:pyruvate O2-phosphotransferase, EC 2.7.1.40
   ATP + Pyruvate ⇌ ADP + Phosphoenolpyruvate  (cytosol)
   Genes: peg.2036

Genes: peg.1463, peg.2602, peg.3523, peg.2036

Subsystem: Pyruvate metabolism I: anaplerotic reactions, PEP